Reactions with no subsystem in an organism or community that the file does not name (part 14 of 15)
Subsystem of gmx (ericamanga/SoybeanSeedModel), a genome-scale metabolic model of an organism or community that the file does not name. It holds 2668 reactions and 6126 genes.

2506. SUPEROX-DISMUT-RXN
   2 H+ + 2 superoxide => hydrogen peroxide + oxygen  (plastid)
   Genes: GLYMA.06G144500 or GLYMA.10G117100 or GLYMA.12G178800 or GLYMA.03G242900 or GLYMA.20G050800 or GLYMA.10G193500 or GLYMA.16G153900 or GLYMA.19G240400 or GLYMA.02G087700 or GLYMA.12G081300 or GLYMA.04G221300 or GLYMA.11G192700 or GLYMA.20G196900

2507. SUPEROX-DISMUT-RXN
   2 H+ + 2 superoxide => hydrogen peroxide + oxygen  (peroxisome)
   Genes: GLYMA.06G144500 or GLYMA.10G117100 or GLYMA.12G178800 or GLYMA.03G242900 or GLYMA.20G050800 or GLYMA.10G193500 or GLYMA.16G153900 or GLYMA.19G240400 or GLYMA.02G087700 or GLYMA.12G081300 or GLYMA.04G221300 or GLYMA.11G192700 or GLYMA.20G196900

2508. Stearate_ACT_x
   CoA + ATP + stearate => diphosphate + AMP + STEAROYL-COA_x  (peroxisome)

2509. TAG_biomass
   3 H+ + phosphate + 3 diphosphate + 3 AMP => sn-glycerol 3-phosphate + 3 ATP + 3 palmitate  (cytosol) Closed in the default model.

2510. TAG_tx
   => 3 H2O + 3 palmitate + Glycerol  (cytosol) Closed in the default model.

2511. TETRAHYDROBERBERINE-OXIDASE-RXN
   H+ + 2 oxygen + S-canadine => 2 hydrogen peroxide + berberine  (cytosol)
   Genes: GLYMA.15G133900 or GLYMA.09G028100 or GLYMA.08G080400 or GLYMA.04G113300 or GLYMA.05G125600 or GLYMA.15G132800 or GLYMA.06G246100 or GLYMA.09G026900 or GLYMA.15G132700 or GLYMA.09G028300 or GLYMA.15G133100 or GLYMA.09G027000 or GLYMA.06G321600 or GLYMA.09G027300 or GLYMA.08G080100 or GLYMA.05G125800 or GLYMA.04G113400 or GLYMA.08G080500 or GLYMA.05G125200 or GLYMA.08G079900 or GLYMA.08G080600 or GLYMA.15G132600 or GLYMA.15G132900 or GLYMA.05G125100 or GLYMA.08G059100 or GLYMA.09G027100 or GLYMA.05G125900 or GLYMA.15G133200 or GLYMA.05G124900 or GLYMA.15G134300 or GLYMA.08G080900 or GLYMA.04G113600 or GLYMA.08G059000 or GLYMA.08G080000 or GLYMA.09G028200 or GLYMA.15G134200 or GLYMA.09G027200 or GLYMA.08G080700 or GLYMA.05G122000 or GLYMA.05G125000 or GLYMA.08G080200 or GLYMA.09G022600 or GLYMA.06G321500 or GLYMA.04G113500 or GLYMA.05G125400 or GLYMA.07G190000 or GLYMA.02G167300 or GLYMA.08G112600 or GLYMA.05G124800 or GLYMA.15G153700

2512. THIOREDOXIN-REDUCT-NADPH-RXN
   H+ + NADPH + an oxidized thioredoxin => NADP + a reduced thioredoxin  (mitochondrion)
   Genes: GLYMA.15G168700 or GLYMA.01G119900 or GLYMA.18G285200 or GLYMA.10G021200 or GLYMA.16G052800 or GLYMA.16G072400 or GLYMA.10G021000 or GLYMA.13G216300 or GLYMA.02G153100 or GLYMA.15G096700 or GLYMA.13G234500 or GLYMA.19G096600 or GLYMA.05G142700 or GLYMA.02G153000 or GLYMA.01G170900 or GLYMA.02G096300 or GLYMA.03G210400 or GLYMA.06G269000 or GLYMA.10G021100 or GLYMA.18G240400 or GLYMA.03G210100 or GLYMA.10G021300 or GLYMA.07G250600 or GLYMA.06G287000 or GLYMA.19G207600 or GLYMA.19G207700 or GLYMA.15G194800 or GLYMA.09G062300 or GLYMA.07G250500 or GLYMA.02G153200 or GLYMA.13G216200 or GLYMA.10G020900 or GLYMA.15G096600 or GLYMA.15G078600 or GLYMA.13G128900 or GLYMA.09G252200 or GLYMA.03G210500 or GLYMA.19G207400 or GLYMA.09G087000 or GLYMA.19G207300 or GLYMA.12G119200 or GLYMA.03G210200 or GLYMA.10G041900 or GLYMA.11G072200 or GLYMA.17G023900 or GLYMA.10G113100 or GLYMA.01G156600 or GLYMA.11G088200 or GLYMA.02G185300 or GLYMA.16G113100

2513. THIOREDOXIN-REDUCT-NADPH-RXN
   NADPH + H+ + an oxidized thioredoxin => NADP + a reduced thioredoxin  (plastid)
   Genes: GLYMA.15G168700 or GLYMA.01G119900 or GLYMA.18G285200 or GLYMA.10G021200 or GLYMA.16G052800 or GLYMA.16G072400 or GLYMA.10G021000 or GLYMA.13G216300 or GLYMA.02G153100 or GLYMA.15G096700 or GLYMA.13G234500 or GLYMA.19G096600 or GLYMA.05G142700 or GLYMA.02G153000 or GLYMA.01G170900 or GLYMA.02G096300 or GLYMA.03G210400 or GLYMA.06G269000 or GLYMA.10G021100 or GLYMA.18G240400 or GLYMA.03G210100 or GLYMA.10G021300 or GLYMA.07G250600 or GLYMA.06G287000 or GLYMA.19G207600 or GLYMA.19G207700 or GLYMA.15G194800 or GLYMA.09G062300 or GLYMA.07G250500 or GLYMA.02G153200 or GLYMA.13G216200 or GLYMA.10G020900 or GLYMA.15G096600 or GLYMA.15G078600 or GLYMA.13G128900 or GLYMA.09G252200 or GLYMA.03G210500 or GLYMA.19G207400 or GLYMA.09G087000 or GLYMA.19G207300 or GLYMA.12G119200 or GLYMA.03G210200 or GLYMA.10G041900 or GLYMA.11G072200 or GLYMA.17G023900 or GLYMA.10G113100 or GLYMA.01G156600 or GLYMA.11G088200 or GLYMA.02G185300 or GLYMA.16G113100

2514. THROMBOXANE-A-SYNTHASE-RXN
   prostaglandin-H2 <=> thromboxane A2  (cytosol)
   Genes: GLYMA.14G096900 or GLYMA.06G052700 or GLYMA.04G052100

2515. THYKI-RXN
   ATP + thymidine => H+ + ADP + dTMP  (cytosol)
   Genes: GLYMA.13G025800 or GLYMA.15G116000 or GLYMA.20G059200 or GLYMA.09G011500

2516. TRIPHOSPHATASE-RXN
   H2O + PPPi => phosphate + diphosphate  (cytosol)
   Genes: GLYMA.17G107700 or GLYMA.18G285400 or GLYMA.02G096100 or GLYMA.13G163200

2517. TROPINE-DEHYDROGENASE-RXN
   NADP+ + tropine => H+ + NADPH + tropinone  (cytosol)
   Genes: GLYMA.18G036100 or GLYMA.11G222200 or GLYMA.12G059100 or GLYMA.11G135700 or GLYMA.07G136000 or GLYMA.18G186400 or GLYMA.18G186700 or GLYMA.12G059400 or GLYMA.11G222300 or GLYMA.11G135600 or GLYMA.07G136100 or GLYMA.12G059200 or GLYMA.11G221400 or GLYMA.07G136400 or GLYMA.18G186800 or GLYMA.07G136200 or GLYMA.11G222500 or GLYMA.11G222400 or GLYMA.18G187000 or GLYMA.12G059300 or GLYMA.18G035100 or GLYMA.18G035200

2518. TROPINONE-REDUCTASE-RXN
   NADP+ + pseudotropine => H+ + NADPH + tropinone  (cytosol)
   Genes: GLYMA.11G222200 or GLYMA.12G059100 or GLYMA.11G135700 or GLYMA.12G059400 or GLYMA.11G222300 or GLYMA.11G135600 or GLYMA.12G059200 or GLYMA.11G221400 or GLYMA.11G222500 or GLYMA.11G222400 or GLYMA.12G059300 or GLYMA.18G035100 or GLYMA.18G035200

2519. TRYPSYN-RXN
   L-Serine + (1S,2R)-1-C-(indol-3-yl)glycerol 3-phosphate => H2O + D-glyceraldehyde 3-phosphate + L-Tryptophan  (cytosol)
   Genes: GLYMA.03G158400 or GLYMA.18G102800 or GLYMA.09G101000 or GLYMA.19G160800 or GLYMA.08G312300 or GLYMA.19G042400 or GLYMA.11G003500 or GLYMA.13G049500

2520. UDPKIN-RXN
   UDP + ATP => ADP + UTP  (cytosol)
   Genes: GLYMA.05G045200 or GLYMA.07G115900 or GLYMA.03G109500 or GLYMA.17G127400

2521. UDPKIN-RXN
   ATP + UDP => ADP + UTP  (mitochondrion)
   Genes: GLYMA.05G045200 or GLYMA.07G115900 or GLYMA.03G109500 or GLYMA.17G127400

2522. UDPKIN-RXN
   ATP + UDP => ADP + UTP  (plastid)
   Genes: GLYMA.05G045200 or GLYMA.07G115900 or GLYMA.03G109500 or GLYMA.17G127400

2523. UMP_biomass
   diphosphate => UTP + RNA-processing-cost_c  (cytosol) Closed in the default model.

2524. URATE-OXIDASE-RXN
   H2O + oxygen + Urate => 5-hydroxyisourate + hydrogen peroxide  (peroxisome)
   Genes: GLYMA.19G024800 or GLYMA.U032500 or GLYMA.20G072400

2525. 3.5.2.17-RXN
   H2O + 5-hydroxyisourate => H+ + 2-oxo-4-hydroxy-4-carboxy-5-ureidoimidazoline  (peroxisome)
   Genes: GLYMA.14G211700 or GLYMA.02G018700 or GLYMA.16G080700 or GLYMA.03G093200 or GLYMA.02G155800 or GLYMA.02G155700 or G-10283 [G_10283]

2526. RXN-6201
   H+ + 2-oxo-4-hydroxy-4-carboxy-5-ureidoimidazoline => CARBON-DIOXIDE_x + S-ALLANTOIN_x  (peroxisome)
   Genes: GLYMA.16G080700 or GLYMA.03G093200

2527. VICIANIN-BETA-GLUCOSIDASE-RXN
   H2O + R-vicianin => (R)-mandelonitrile + vicianose  (cytosol)
   Genes: GLYMA.08G150300 or GLYMA.15G270900 or GLYMA.15G271000 or GLYMA.08G150400 or GLYMA.08G150500

2528. MANDELONITRILE-LYASE-RXN
   (R)-mandelonitrile => benzaldehyde + hydrogen cyanide  (cytosol)
   Genes: GLYMA.18G113700 or GLYMA.07G003300

2529. BENZALDEHYDE-DEHYDROGENASE-NAD+-RXN
   NAD + H2O + benzaldehyde => 2 H+ + NADH + benzoate  (cytosol)
   Genes: GLYMA.01G031500 or GLYMA.19G010800 or GLYMA.18G137300 or GLYMA.08G288000 or GLYMA.02G034000 or GLYMA.13G170600 or GLYMA.17G091000

2530. BENZALDEHYDE-DEHYDROGENASE-NADP+-RXN
   NADP+ + H2O + benzaldehyde => 2 H+ + NADPH + benzoate  (cytosol)

2531. RXN-8088
   oxygen + H2O + benzaldehyde => H+ + hydrogen peroxide + benzoate  (cytosol)
   Genes: GLYMA.02G272200 or GLYMA.14G045100 or GLYMA.02G272400

2532. dAMP_biomass
   diphosphate => dATP + DNA-processing-cost_c  (cytosol) Closed in the default model.

2533. dCMP_biomass
   diphosphate => dCTP + DNA-processing-cost_c  (cytosol) Closed in the default model.

2534. dGMP_biomass
   diphosphate => dGTP + DNA-processing-cost_c  (cytosol) Closed in the default model.

2535. dTMP_biomass
   diphosphate => DNA-processing-cost_c + TTP  (cytosol) Closed in the default model.

2536. RXN1G_363_c
   a (R)-3-hydroxybehenoyl-[acp] => H2O + a trans-docos-2-enoyl-[acp]  (cytosol)

2537. ADENOSINETRIPHOSPHATASE_RXN_c
   H2O + ATP => H+ + phosphate + ADP  (cytosol)
   Genes: GLYMA.02G107700 or GLYMA.01G154700 or GLYMA.01G047100 or GLYMA.11G089700 or GLYMA.10G229400 or GLYMA.05G212900 or GLYMA.02G155000 or GLYMA.15G112100 or GLYMA.05G047400 or GLYMA.04G232100 or GLYMA.01G223100 or GLYMA.11G101600 or GLYMA.17G129200 or GLYMA.09G127000 or GLYMA.10G019400 or GLYMA.08G019400 or GLYMA.11G020300 or GLYMA.02G155100 or GLYMA.04G194900 or GLYMA.12G027500 or GLYMA.10G019300 or GLYMA.06G171000 or GLYMA.20G163900 or GLYMA.16G173700 or GLYMA.06G132800 or GLYMA.14G117800 or GLYMA.16G174900 or GLYMA.15G170600 or GLYMA.17G107700 or GLYMA.04G218900 or GLYMA.09G064300 or GLYMA.06G146900 or GLYMA.18G285400 or GLYMA.20G066600 or GLYMA.02G096100 or GLYMA.14G003100 or GLYMA.19G101400 or GLYMA.13G158600 or GLYMA.15G184500 or GLYMA.17G112700 or GLYMA.07G161200 or GLYMA.12G177500 or GLYMA.13G323200 or GLYMA.11G194700 or GLYMA.12G137400 or GLYMA.13G002500 or GLYMA.12G123200 or GLYMA.12G079400 or GLYMA.14G113000 or GLYMA.13G163200 or GLYMA.01G158800 or GLYMA.08G087300 or GLYMA.09G052000 or GLYMA.05G132900 or GLYMA.15G158300 or GLYMA.05G117300 or GLYMA.05G117400 or GLYMA.15G053500 or GLYMA.08G013600 or GLYMA.08G179000 or GLYMA.08G072400 or GLYMA.19G140000 or GLYMA.20G163500 or GLYMA.10G229800 or GLYMA.07G231400 or GLYMA.20G040400 or GLYMA.04G211800 or GLYMA.09G055600 or GLYMA.17G060400 or GLYMA.13G099600

2538. ESTRADIOL_17_BETA_DEHYDROGENASE_RXN_NADP_c
   NADP+ + 17beta;-estradiol => H+ + NADPH + estrone  (cytosol)
   Genes: GLYMA.05G203300 or GLYMA.05G203400 or GLYMA.01G227900 or GLYMA.08G010800 or GLYMA.11G057800 or GLYMA.06G216900 or GLYMA.09G056500 or GLYMA.05G203200 or GLYMA.12G163000 or GLYMA.11G015100

2539. 1_1_1_51_RXN_NADP_c
   NADP+ + testosterone => H+ + NADPH + androst-4-ene-3,17-dione  (cytosol)
   Genes: GLYMA.03G222600 or GLYMA.19G219800 or GLYMA.03G222700

2540. TRANS-RXN0-200_EXP_1
   => H+ + Zn2+  (cytosol)

2541. RXN0_1132_p
   NAD+ + Enzyme-N6-dihydrolipoyl-L-lysine_p => H+ + NADH + Enzyme-N6-lipoyl-L-lysine_p  (plastid)

2542. 1.1.1.255-RXN
   NAD + D-mannitol => H+ + NADH + aldehydo-D-mannose  (cytosol)

2543. RXN-14500
   aldehydo-D-mannose <=> D-mannopyranose  (cytosol)

2544. MANNKIN-RXN
   ATP + D-mannopyranose => H+ + ADP + alpha;-D-mannose 6-phosphate  (cytosol)
   Genes: GLYMA.17G182400 or GLYMA.09G144600 or GLYMA.17G257800 or GLYMA.14G218800

2545. MANNOSE-6-PHOSPHATE-6-REDUCTASE-RXN
   H+ + NADPH + alpha;-D-mannose 6-phosphate => NADP+ + D-mannitol 1-phosphate  (cytosol)
   Genes: GLYMA.12G036700

2546. MANNITOL-1-PHOSPHATASE-RXN
   H2O + D-mannitol 1-phosphate => D-mannitol + phosphate  (cytosol)

2547. PHOSMANMUT-RXN
   alpha;-D-mannose 6-phosphate => alpha;-D-mannose 1-phosphate  (cytosol)
   Genes: GLYMA.20G018000 or GLYMA.10G210700 or GLYMA.20G179900 or GLYMA.09G262400 or GLYMA.18G229800

2548. RXN-14815
   alpha;-D-mannose 6-phosphate <=> beta;-D-mannose 6-phosphate  (cytosol)
   Genes: GLYMA.01G173300 or GLYMA.19G252700 or GLYMA.01G223900 or GLYMA.19G003300 or GLYMA.07G003000 or GLYMA.08G223600 or GLYMA.19G057200 or GLYMA.15G163600 or GLYMA.03G255100 or GLYMA.09G057300 or GLYMA.17G061300 or GLYMA.13G098500 or GLYMA.11G069800 or GLYMA.11G019200 or GLYMA.18G157000

2549. RXN-14501
   aldehydo-D-mannose => beta;-D-mannose  (cytosol)

2550. 1.14.99.33-RXN
   H+ + NADPH + oxygen + Linoleate => NADP+ + 2 H2O + crepenynate  (cytosol)
   Genes: GLYMA.07G151300 or GLYMA.01G120400 or GLYMA.18G202600 or GLYMA.01G071800 or GLYMA.03G056700

2551. 1.14.99.33-RXN
   H+ + NADH + oxygen + Linoleate => NAD + 2 H2O + crepenynate  (cytosol)
   Genes: GLYMA.07G151300 or GLYMA.01G120400 or GLYMA.18G202600 or GLYMA.01G071800 or GLYMA.03G056700

2552. 1.3.7.4-RXN
   2 H+ + biliverdin-IX-alpha; + 2 a reduced ferredoxin => (3Z)-phytochromobilin + 2 an oxidized ferredoxin  (cytosol)
   Genes: GLYMA.14G136300 or GLYMA.02G304700 or GLYMA.14G009100

2553. RXN-13968
   (3Z)-phytochromobilin <=> (3E)-phytochromobilin  (cytosol)

2554. 1.6.5.4-RXN
   NADH + 2 monodehydroascorbate radical => H+ + NAD+ + 2 L-ascorbate  (peroxisome)
   Genes: GLYMA.06G264600 or GLYMA.09G249200 or GLYMA.13G286600 or GLYMA.06G039900 or GLYMA.13G251200 or GLYMA.19G184600 or GLYMA.14G222500 or GLYMA.10G114400 or GLYMA.16G042700 or GLYMA.04G038900 or GLYMA.06G195100 or GLYMA.04G167500 or GLYMA.06G266700 or GLYMA.18G243200 or GLYMA.10G224100 or GLYMA.09G273200 or GLYMA.12G215000 or GLYMA.12G136400 or GLYMA.19G109400 or GLYMA.11G073000 or GLYMA.18G255400 or GLYMA.01G170300 or GLYMA.01G041100 or GLYMA.09G240800 or GLYMA.17G254200 or GLYMA.01G041200 or GLYMA.03G001800 or GLYMA.10G067500 or GLYMA.18G127400 or GLYMA.04G028500 or GLYMA.02G023000 or GLYMA.06G028600 or GLYMA.11G209100 or GLYMA.01G040700 or GLYMA.09G240900 or GLYMA.15G063100 or GLYMA.18G255200 or GLYMA.16G220500 or GLYMA.09G241000 or GLYMA.05G211500 or GLYMA.18G215900 or GLYMA.08G295600 or GLYMA.08G017800 or GLYMA.02G023100 or GLYMA.19G061200 or GLYMA.14G070500 or GLYMA.16G073100 or GLYMA.02G023400 or GLYMA.18G255300

2555. Ascorbic acid peroxidase
   H+ + L-ascorbate + hydrogen peroxide => L-dehydro-ascorbate + 2 H2O  (peroxisome)
   Genes: GLYMA.U021900 or GLYMA.12G073100

2556. 1.8.5.1-RXN
   L-dehydro-ascorbate + 2 glutathione => H+ + L-ascorbate + glutathione disulfide  (peroxisome)
   Genes: GLYMA.18G040100 or GLYMA.11G216400 or GLYMA.20G240300 or GLYMA.14G096700 or GLYMA.09G280900 or GLYMA.06G052600 or GLYMA.15G010700 or GLYMA.04G051900 or GLYMA.02G263800 or GLYMA.08G209900 or GLYMA.17G227700 or GLYMA.14G057300 or GLYMA.13G363100 or GLYMA.07G032600 or GLYMA.03G056300 or GLYMA.10G291100

2557. L-ascorbate peroxidase
   2 H+ + 2 L-ascorbate + hydrogen peroxide => 2 monodehydroascorbate radical + 2 H2O  (peroxisome)
   Genes: GLYMA.02G209000 or GLYMA.19G103900 or GLYMA.15G180400 or GLYMA.01G162400 or GLYMA.14G177200 or GLYMA.12G073100 or GLYMA.12G032300 or GLYMA.10G072600 or GLYMA.04G248300 or GLYMA.01G164600 or GLYMA.11G107200 or GLYMA.01G164700 or GLYMA.06G114400 or GLYMA.11G078400 or GLYMA.19G051400 or GLYMA.U021900 or GLYMA.11G080900 or GLYMA.06G068200

2558. monodehydroascorbate reductase (NADPH)
   2 monodehydroascorbate radical + NADPH => H+ + 2 L-ascorbate + NADP+  (peroxisome)
   Genes: GLYMA.10G067500 or GLYMA.11G209100

2559. L-ascorbate peroxidase
   2 monodehydroascorbate radical => H+ + L-ascorbate + L-dehydro-ascorbate  (peroxisome)

2560. GLUTATHIONE-REDUCT-NADPH-RXN
   H+ + glutathione disulfide + NADPH => 2 glutathione + NADP+  (peroxisome)
   Genes: GLYMA.07G250600 or GLYMA.05G163500 or GLYMA.16G155700 or GLYMA.10G032100 or GLYMA.02G142000 or GLYMA.02G074200 or GLYMA.02G141800

2561. 2.7.1.133-RXN
   D-myo-inositol (1,3,4)-trisphosphate + ATP => H+ + ADP + D-myo-inositol (1,3,4,6)-tetrakisphosphate  (cytosol)
   Genes: GLYMA.09G206100 or GLYMA.10G255000 or GLYMA.17G089000 or GLYMA.06G089800 or GLYMA.20G136300 or GLYMA.18G038800 or GLYMA.16G092200 or GLYMA.04G088000 or GLYMA.11G218500

2562. 2.7.1.140-RXN
   ATP + D-myo-inositol (1,3,4,6)-tetrakisphosphate => H+ + ADP + D-myo-inositol 1,3,4,5,6-pentakisphosphate  (cytosol)

2563. inositol tetraphosphate phosphomutase
   D-myo-inositol (1,3,4,6)-tetrakisphosphate => D-myo-inositol (1,3,4,5)-tetrakisphosphate  (cytosol)
   Genes: GLYMA.18G038800 or GLYMA.11G218500

2564. RXN-7184
   ATP + D-myo-inositol (1,3,4,5)-tetrakisphosphate => H+ + ADP + D-myo-inositol 1,3,4,5,6-pentakisphosphate  (cytosol)

2565. RXN-8730
   H2O + D-myo-inositol (1,3,4,5)-tetrakisphosphate => phosphate + D-myo-inositol (1,3,4)-trisphosphate  (cytosol)
   Genes: GLYMA.17G000600 or GLYMA.07G273800 or GLYMA.14G148400 or GLYMA.16G161500 or GLYMA.07G107000 or GLYMA.20G033400 or GLYMA.11G007800 or GLYMA.01G200500 or GLYMA.13G132700 or GLYMA.17G178700 or GLYMA.02G078700 or GLYMA.11G041600 or GLYMA.17G247600 or GLYMA.03G081200 or GLYMA.09G285200 or GLYMA.08G093200 or GLYMA.10G221000 or GLYMA.20G170500 or GLYMA.05G070400 or GLYMA.09G074600 or GLYMA.01G235300 or GLYMA.15G253900 or GLYMA.14G077900 or GLYMA.20G148600 or GLYMA.20G000800 or GLYMA.05G180400 or GLYMA.17G153000

2566. 2.7.1.139-RXN
   D-myo-inositol (1,3,4)-trisphosphate + ATP => H+ + ADP + D-myo-inositol (1,3,4,5)-tetrakisphosphate  (cytosol)
   Genes: GLYMA.09G206100 or GLYMA.10G255000 or GLYMA.17G089000 or GLYMA.06G089800 or GLYMA.20G136300 or GLYMA.18G038800 or GLYMA.16G092200 or GLYMA.04G088000 or GLYMA.11G218500

2567. RXN-7185
   ATP + D-myo-inositol (1,3,4,6)-tetrakisphosphate => H+ + ADP + 1D-myo-inositol (1,2,3,4,6)-pentakisphosphate  (cytosol)
   Genes: GLYMA.04G030000 or GLYMA.14G072200 or GLYMA.06G030100

2568. 6.3.2.7-RXN
   L-lysine + ATP + UDP-N-acetylmuramoyl-L-alanyl--D-glutamate => H+ + phosphate + ADP + UDP-N-acetylmuramoyl-L-alanyl-gamma;-D-glutamyl-L-lysine  (cytosol)
   Genes: GLYMA.05G208600 or GLYMA.08G015200

2569. phosphogluconate dehydrogenase [NAD(P)+-dependent, decarboxylating]
   NADP + D-gluconate 6-phosphate => NADPH + CARBON-DIOXIDE_p + D-ribulose 5-phosphate  (plastid)

2570. 6PGLUCONOLACT-RXN
   H2O + 6-phospho D-glucono-1,5-lactone => H+ + D-gluconate 6-phosphate  (plastid)
   Genes: GLYMA.06G133500 or GLYMA.02G120200 or GLYMA.14G162000 or GLYMA.14G161800 or GLYMA.01G062000 or GLYMA.04G231600

2571. ALPHA-AMYL-RXN
   H2O + 5 STARCH => Maltopentaose  (plastid)
   Genes: GLYMA.14G082700 or GLYMA.15G016000 or GLYMA.10G087400 or GLYMA.18G125300 or GLYMA.08G244900 or GLYMA.08G296800 or GLYMA.02G020500 or GLYMA.14G222600 or GLYMA.17G242400

2572. BILIRUBIN-OXIDASE-RXN
   oxygen + 2 bilirubin => 2 H2O + 2 biliverdin-IX-alpha;  (cytosol)
   Genes: GLYMA.20G126500 or GLYMA.10G263800

2573. BILIVERDIN-REDUCTASE-RXN
   H+ + NADPH + biliverdin-IX-alpha; => NADP+ + bilirubin  (cytosol)

2574. BILIVERDIN-REDUCTASE-RXN
   H+ + NADH + biliverdin-IX-alpha; => NAD + bilirubin  (cytosol)

2575. FLAVONADPREDUCT_RXN_c
   H+ + NADP+ + 2 a reduced ferredoxin => NADPH + 2 an oxidized ferredoxin  (cytosol)
   Genes: GLYMA.11G077600 or GLYMA.16G127300 or GLYMA.02G047600

2576. GLU6PDEHYDROG-RXN
   NADP + beta;-D-glucose 6-phosphate => NADPH + H+ + 6-phospho D-glucono-1,5-lactone  (plastid)
   Genes: GLYMA.16G063200 or GLYMA.08G198300 or GLYMA.18G284600 or GLYMA.19G077300 or GLYMA.07G013800 or GLYMA.02G096800 or GLYMA.19G082300 or GLYMA.19G226700 or GLYMA.08G199000 or GLYMA.03G229400

2577. GLUC1PADENYLTRANS-RXN
   H+ + ATP + alpha;-D-glucose 1-phosphate => diphosphate + ADP-alpha;-D-glucose  (plastid)
   Genes: GLYMA.01G079600 or GLYMA.07G258500 or GLYMA.17G015600 or GLYMA.03G226100 or GLYMA.02G304500 or GLYMA.12G042400 or GLYMA.14G009300 or GLYMA.04G030300 or GLYMA.19G223100 or GLYMA.06G011700 or GLYMA.11G116600 or GLYMA.04G011900 or GLYMA.06G030400 or GLYMA.14G072500 or GLYMA.17G252500

2578. GLYCOGENSYN_RXN_p
   ADP-alpha;-D-glucose => H+ + ADP + STARCH  (plastid)
   Genes: GLYMA.09G203700 or GLYMA.14G143800 or GLYMA.05G127800 or GLYMA.13G204700 or GLYMA.13G062700 or GLYMA.01G019100 or GLYMA.10G127300 or GLYMA.18G260100 or GLYMA.19G022900 or GLYMA.06G129400 or GLYMA.07G260500 or GLYMA.14G120500 or GLYMA.04G235200 or GLYMA.08G082600 or GLYMA.15G108000

2579. MALTODEXGLUCOSID-RXN
   H2O + STARCH => beta-D-Glucose  (plastid)
   Genes: GLYMA.04G123900 or GLYMA.15G133600 or GLYMA.09G028000 or GLYMA.15G133700 or GLYMA.15G133800 or GLYMA.03G127200 or GLYMA.05G146500 or GLYMA.08G103200 or GLYMA.05G146400 or GLYMA.11G155700

2580. GLUCOKIN-RXN
   ATP + beta-D-Glucose => H+ + ADP + beta;-D-glucose 6-phosphate  (plastid)
   Genes: GLYMA.05G110500 or GLYMA.17G156200

2581. PHOSPHOGLUCMUT-RXN
   alpha;-D-glucose 1-phosphate <=> beta;-D-glucose 6-phosphate  (plastid)
   Genes: GLYMA.10G241000 or GLYMA.20G153600

2582. RXN-1827
   H2O + 2 STARCH => Maltose  (plastid)
   Genes: GLYMA.08G025500 or GLYMA.01G203400 or GLYMA.09G168300 or GLYMA.05G219200 or GLYMA.13G215000 or GLYMA.13G305300 or GLYMA.18G232400 or GLYMA.12G102900 or GLYMA.15G098100 or GLYMA.05G068000 or GLYMA.01G151800 or GLYMA.17G150100 or GLYMA.09G260100 or GLYMA.06G301500 or GLYMA.09G217000 or GLYMA.12G197100 or GLYMA.13G305200 or GLYMA.11G039400 or GLYMA.16G217900

2583. RXN0-5181
   H2O + 6 STARCH => maltohexaose  (plastid)
   Genes: GLYMA.15G016000 or GLYMA.10G087400 or GLYMA.18G125300 or GLYMA.08G244900 or GLYMA.08G296800 or GLYMA.02G020500 or GLYMA.14G222600 or GLYMA.17G242400

2584. RXN0-5184
   phosphate + STARCH => alpha;-D-glucose 1-phosphate  (plastid)
   Genes: GLYMA.19G028400 or GLYMA.20G026700 or GLYMA.20G029800 or GLYMA.18G067200 or GLYMA.13G057800 or GLYMA.13G235600 or GLYMA.08G334000

2585. RXN-10770
   H2O + ADP-alpha;-D-glucose => 2 H+ + AMP + alpha;-D-glucose 1-phosphate  (plastid)
   Genes: GLYMA.05G054900 or GLYMA.05G054800

2586. HYDROHEX-RXN
   (13S)-HPODE => hexanal + (9Z)-12-oxo-dodec-9-enoate  (cytosol)
   Genes: GLYMA.12G191400

2587. LINOLEOYL-RXN
   H2O + linoleoyl-CoA => H+ + CoA + Linoleate  (cytosol)
   Genes: GLYMA.05G208900 or GLYMA.08G015600

2588. linoleate 13S-lipoxygenase
   oxygen + Linoleate => (13S)-HPODE  (cytosol)
   Genes: GLYMA.08G189100 or GLYMA.13G075900 or GLYMA.20G053700 or GLYMA.07G034800 or GLYMA.13G030300 or GLYMA.13G347600 or GLYMA.20G054100 or GLYMA.07G039900 or GLYMA.19G263300 or GLYMA.20G054000 or GLYMA.11G130200 or GLYMA.16G008700 or GLYMA.07G034900 or GLYMA.12G054700 or GLYMA.13G239000 or GLYMA.15G074300 or GLYMA.08G102900 or GLYMA.07G196800 or GLYMA.11G197500 or GLYMA.U039300 or GLYMA.03G264300 or GLYMA.11G130300

2589. RXN-8495
   oxygen + Linoleate => (9S)-HPODE  (cytosol)
   Genes: GLYMA.07G006700 or GLYMA.20G234400 or GLYMA.08G189700 or GLYMA.08G189800 or GLYMA.08G189500 or GLYMA.15G233300 or GLYMA.08G189300 or GLYMA.05G098600 or GLYMA.08G189400 or GLYMA.04G105900 or GLYMA.15G026400 or GLYMA.20G144600 or GLYMA.07G007100 or GLYMA.07G006900 or GLYMA.13G347700 or GLYMA.16G096200 or GLYMA.03G091000 or GLYMA.07G006800 or GLYMA.08G189200 or GLYMA.13G347500 or GLYMA.10G249100 or GLYMA.08G189600 or GLYMA.13G347800 or GLYMA.10G153900 or GLYMA.16G082600 or GLYMA.14G173500 or GLYMA.15G026300 or GLYMA.15G026500 or GLYMA.07G007000 or GLYMA.04G105500 or GLYMA.03G237300 or GLYMA.07G034800 or GLYMA.07G034900 or GLYMA.07G177800 or GLYMA.08G189100

2590. RXN-8496
   (9S)-HPODE => H2O + colneleate  (cytosol)
   Genes: GLYMA.12G047600

2591. RXN-8499
   (9S)-HPODE => H2O + 9,10-epoxy-10,12Z-octadecadienoate  (cytosol)
   Genes: GLYMA.07G162900 or GLYMA.11G122700

2592. RXN-8501
   H2O + 9,10-epoxy-10,12Z-octadecadienoate => alpha;-ketol  (cytosol)

2593. RXN-9673
   CoA + Linoleate + ATP => diphosphate + AMP + linoleoyl-CoA  (cytosol)
   Genes: GLYMA.11G017900 or GLYMA.01G225200 or GLYMA.05G216600 or GLYMA.10G010800 or GLYMA.13G010100 or GLYMA.12G146300 or GLYMA.03G221400 or GLYMA.11G122500 or GLYMA.20G060100 or GLYMA.19G059400 or GLYMA.14G149700 or GLYMA.13G079900 or GLYMA.07G161900 or GLYMA.07G116200 or GLYMA.12G047400 or GLYMA.03G092900 or GLYMA.08G022400 or GLYMA.06G112900 or GLYMA.20G143900 or GLYMA.20G060300 or GLYMA.19G218300 or GLYMA.15G220900 or GLYMA.20G007900 or GLYMA.05G087900 or GLYMA.02G010300 or GLYMA.10G249700 or GLYMA.10G092900

2594. RXN-9703
   H+ + NADPH + oxygen + Linoleate => NADP+ + H2O + (+)-vernolate  (cytosol)
   Genes: GLYMA.09G215600 or GLYMA.17G015400 or GLYMA.12G013700 or GLYMA.20G018600 or GLYMA.07G258800 or GLYMA.20G018800 or GLYMA.07G220400 or GLYMA.20G188000 or GLYMA.10G202400 or GLYMA.20G018900 or GLYMA.07G220500 or GLYMA.07G220300 or GLYMA.09G223200

2595. RXN-9703
   H+ + NADH + oxygen + Linoleate => NAD + H2O + (+)-vernolate  (cytosol)
   Genes: GLYMA.09G215600 or GLYMA.17G015400 or GLYMA.12G013700 or GLYMA.20G018600 or GLYMA.07G258800 or GLYMA.20G018800 or GLYMA.07G220400 or GLYMA.20G188000 or GLYMA.10G202400 or GLYMA.20G018900 or GLYMA.07G220500 or GLYMA.07G220300 or GLYMA.09G223200

2596. LYSDECARBOX-RXN
   H+ + L-lysine => CO2 + cadaverine  (cytosol)

2597. LYSINE-N-ACETYLTRANSFERASE-RXN
   L-lysine + acetyl phosphate => H+ + phosphate + N6-acetyl-L-lysine  (cytosol)
   Genes: GLYMA.03G140200

2598. PMPOXI-RXN
   oxygen + H2O + pyridoxamine 5'-phosphate => hydrogen peroxide + pyridoxal 5'-phosphate + ammonium  (cytosol)
   Genes: GLYMA.06G095500 or GLYMA.16G023100 or GLYMA.04G093600

2599. PNKIN-RXN
   ATP + pyridoxine => H+ + ADP + pyridoxine 5'-phosphate  (cytosol)
   Genes: GLYMA.11G218700 or GLYMA.18G038600

2600. PNPOXI-RXN
   oxygen + pyridoxine 5'-phosphate => hydrogen peroxide + pyridoxal 5'-phosphate  (cytosol)
   Genes: GLYMA.06G095500 or GLYMA.16G023100 or GLYMA.04G093600

2601. RXN-14181
   H2O + pyridoxine 5'-phosphate => phosphate + pyridoxine  (cytosol)

2602. PYRAMKIN-RXN
   ATP + pyridoxamine => H+ + ADP + pyridoxamine 5'-phosphate  (cytosol)
   Genes: GLYMA.11G218700 or GLYMA.18G038600

2603. RXN-14046
   H2O + pyridoxamine 5'-phosphate => phosphate + pyridoxamine  (cytosol)

2604. RXN-11325
   H+ + NADPH + oxygen + decanoate => NADP+ + H2O + omega;-hydroxycaprate  (cytosol)

2605. pyrethrin I synthase
   (1R,3R)-chrysanthemoyl CoA + (S)-pyrethrolone => CoA + pyrethrin I  (cytosol)
   Genes: GLYMA.15G183000 or GLYMA.15G182900 or GLYMA.09G074000 or GLYMA.11G209900 or GLYMA.19G262900 or GLYMA.03G193600 or GLYMA.09G073800 or GLYMA.19G262800 or GLYMA.19G193500 or GLYMA.16G066900

2606. pyrethrin I hydrolase
   H2O + pyrethrin I => H+ + (S)-pyrethrolone + (1R)-trans-chrysanthemate  (cytosol)
   Genes: GLYMA.15G183000 or GLYMA.15G182900 or GLYMA.09G074000 or GLYMA.11G209900 or GLYMA.19G262900 or GLYMA.03G193600 or GLYMA.09G073800 or GLYMA.19G262800 or GLYMA.19G193500 or GLYMA.16G066900

2607. RXN-13614
   CoA + ATP + decanoate => diphosphate + AMP + decanoyl-CoA  (cytosol)

2608. decanoyl-CoA hydrolase
   H2O + decanoyl-CoA => H+ + CoA + decanoate  (cytosol)

2609. delphinidin 3-glucoside rhamnosyltransferase
   UDP-L-rhamnose + delphinidin-3-O-beta;-D-glucoside => H+ + UDP + delphinidin 3-O-rutinoside  (cytosol)

2610. delphinidin 3-rutinoside 7-glucosyltransferase
   delphinidin 3-O-rutinoside + 1-O-4-hydroxybenzoyl-beta;-D-glucose => H+ + 4-hydroxybenzoate + delphinidin 3-O-rutinoside-7-O-glucoside  (cytosol)

2611. delphinidin3-rutinoside 7-glucoside acyltransferase
   delphinidin 3-O-rutinoside-7-O-glucoside + 1-O-4-hydroxybenzoyl-beta;-D-glucose => beta;-D-glucose + delphinidin 3-O-rutinoside-7-O-(6-O-(p-hydroxybenzoyl)-glucoside)  (cytosol)
   Genes: GLYMA.20G043400 or GLYMA.13G075200

2612. delphinidin 3-rutinoside 7-p-hydroxybenzoyl-(glucosyl)-glucosyltransferase
   1-O-4-hydroxybenzoyl-beta;-D-glucose + delphinidin 3-O-rutinoside-7-O-(6-O-(p-hydroxybenzoyl)-glucoside) => H+ + 4-hydroxybenzoate + delphinidin 3-O-rutinoside-7-O-(6-O-(4-O-(glucosyl)-oxybenzoyl)-glucoside)  (cytosol)

2613. delphinidin 3-O-rutinoside-7-O-(6-O-(4-O-(glucosyl)-oxybenzoyl)-glucoside acyltransferase
   1-O-4-hydroxybenzoyl-beta;-D-glucose + delphinidin 3-O-rutinoside-7-O-(6-O-(4-O-(glucosyl)-oxybenzoyl)-glucoside) => beta;-D-glucose + violdelphin  (cytosol)
   Genes: GLYMA.20G043400 or GLYMA.13G075200

2614. RXN-5481
   H+ + NADPH + UDP-4-dehydro-6-deoxy-D-glucose => NADP+ + UDP-L-rhamnose  (cytosol)
   Genes: GLYMA.05G050500 or GLYMA.01G215400 or GLYMA.17G132500

2615. RXN-6742
   S-adenosyl-L-methionine + chavicol => H+ + S-adenosyl-L-homocysteine + methylchavicol  (cytosol)

2616. RXN-7062
   UDP-alpha;-D-glucose + curcumin => H+ + UDP + curcumin monoglucoside  (cytosol)
   Genes: GLYMA.02G105200

2617. RXN-7063
   UDP-alpha;-D-glucose + curcumin monoglucoside => H+ + UDP + curcumin diglucoside  (cytosol)
   Genes: GLYMA.02G105200

2618. RXN-7065
   UDP-alpha;-D-glucose + curcumin diglucoside => H+ + UDP + curcumin 4'-O-beta;-D-gentiobiosyl 4''-O-beta;-D-glucoside  (cytosol)

2619. RXN-7067
   UDP-alpha;-D-glucose + curcumin 4'-O-beta;-D-gentiobiosyl 4''-O-beta;-D-glucoside => H+ + UDP + curcumin 4',4''-O-beta;-D-digentiobioside  (cytosol)

2620. RXN-7064
   UDP-alpha;-D-glucose + curcumin monoglucoside => H+ + UDP + curcumin 4'-O-beta;-D-gentiobioside  (cytosol)

2621. RXN-7066
   UDP-alpha;-D-glucose + curcumin 4'-O-beta;-D-gentiobioside => H+ + UDP + curcumin 4'-O-beta;-D-gentiobiosyl 4''-O-beta;-D-glucoside  (cytosol)

2622. RXN-7569
   S-adenosyl-L-methionine + demethylphylloquinol => H+ + S-adenosyl-L-homocysteine + phylloquinol  (cytosol)
   Genes: GLYMA.12G220600 or GLYMA.06G249400 or GLYMA.12G148500 or GLYMA.01G028200 or GLYMA.02G037000

2623. RXN-7598
   S-adenosyl-L-methionine + 7-methylxanthine => H+ + S-adenosyl-L-homocysteine + theobromine  (cytosol)
   Genes: GLYMA.01G063100 or GLYMA.02G121000 or GLYMA.09G253800 or GLYMA.04G108800

2624. RXN-7815
   UDP-alpha;-D-glucose + delphinidin => UDP + delphinidin-3-O-beta;-D-glucoside  (cytosol)

2625. RXN-8178
   UDP-alpha;-D-glucose + delphinidin-3-O-beta;-D-glucoside => H+ + UDP + delphinidin 3-O-sophoroside  (cytosol)
   Genes: GLYMA.12G131900 or GLYMA.12G132500 or GLYMA.13G289100 or GLYMA.13G289200 or GLYMA.12G120200 or GLYMA.12G212700 or GLYMA.18G085800 or GLYMA.12G212600 or GLYMA.13G254700 or GLYMA.06G285700 or GLYMA.13G289000 or GLYMA.08G332500

2626. delphinidin 3-O-glucoside 5-O-glucosyltransferase
   UDP-alpha;-D-glucose + delphinidin-3-O-beta;-D-glucoside => H+ + UDP + delphinidin 3,5-di-O-beta;-D-glucoside  (cytosol)

2627. RXN-8231
   UDP-alpha;-D-glucose + delphinidin 3,5-di-O-beta;-D-glucoside => H+ + UDP + delphinidin 3,3',5-tri-O-beta;-D-glucoside  (cytosol)

2628. RXN-8238
   S-adenosyl-L-methionine + norbixin => S-adenosyl-L-homocysteine + bixin  (cytosol)
   Genes: GLYMA.03G041900

2629. RXN-8239
   S-adenosyl-L-methionine + bixin => S-adenosyl-L-homocysteine + bixin dimethyl ester  (cytosol)
   Genes: GLYMA.03G041900

2630. RXN-8266
   UDP-alpha;-D-glucose + kaempferol-3-rhamnoside => UDP + kaempferol 3-O-rhamnoside-7-O-glucoside  (cytosol)
   Genes: GLYMA.03G187300 or GLYMA.03G187100 or GLYMA.01G099400 or GLYMA.03G187600

2631. RXN-8268
   UDP-alpha;-D-glucose + quercetin 3-O-rhamnoside => UDP + quercetin 3-O-rhamnoside-7-O-glucoside  (cytosol)
   Genes: GLYMA.03G187300 or GLYMA.03G187100 or GLYMA.01G099400 or GLYMA.03G187600

2632. RXN-8354
   UDP-alpha;-D-glucose + 6-hydroxyflavone => H+ + UDP + 6-O-beta;-D-glucosyl-6-hydroxyflavone  (cytosol)
   Genes: GLYMA.03G187300 or GLYMA.03G187100 or GLYMA.01G099400 or GLYMA.03G187600

2633. RXN-8355
   UDP-alpha;-D-glucose + 7-hydroxyflavone => H+ + UDP + 7-O-beta;-D-glucosyl-7-hydroxyflavone  (cytosol)
   Genes: GLYMA.03G187300 or GLYMA.03G187100 or GLYMA.01G099400 or GLYMA.03G187600

2634. crocetin glucosyltransferase
   UDP-alpha;-D-glucose + crocetin => UDP + beta;-D-glucosyl crocetin  (cytosol)
   Genes: GLYMA.08G107500 or GLYMA.18G003100 or GLYMA.05G150600 or GLYMA.05G150700 or GLYMA.08G107600

2635. crocetin glucosyltransferase
   UDP-alpha;-D-glucose + beta;-D-glucosyl crocetin => UDP + bis(beta;-D-glucosyl) crocetin  (cytosol)
   Genes: GLYMA.08G107500 or GLYMA.18G003100 or GLYMA.05G150600 or GLYMA.05G150700 or GLYMA.08G107600

2636. gentiobiosyl crocetin glucosyltransferase
   UDP-alpha;-D-glucose + beta;-D-gentiobiosyl crocetin => UDP + beta;-D-gentiobiosyl beta;-D-glucosyl crocetin  (cytosol)
   Genes: GLYMA.08G107500 or GLYMA.18G003100 or GLYMA.05G150600 or GLYMA.05G150700 or GLYMA.08G107600

2637. precorrin-1 C-methyltransferase
   S-adenosyl-L-methionine + precorrin-1 => S-adenosyl-L-homocysteine + precorrin-2  (cytosol)
   Genes: GLYMA.15G270200 or GLYMA.08G150800

2638. RXN-8700
   S-adenosyl-L-methionine + (S)-reticuline => H+ + S-adenosyl-L-homocysteine + (S)-laudanine  (cytosol)

2639. orcinol O-methyltransferase
   S-adenosyl-L-methionine + orcinol => H+ + S-adenosyl-L-homocysteine + 3-methoxy-5-hydroxytoluene  (cytosol)
   Genes: GLYMA.14G201000 or GLYMA.12G119600 or GLYMA.06G286700 or GLYMA.06G286600 or GLYMA.02G233100 or GLYMA.14G200700 or GLYMA.14G201100 or GLYMA.14G200900 or GLYMA.14G200800 or GLYMA.06G286200

2640. 3-methoxy-5-hydroxytoluene Omethyltransferase
   S-adenosyl-L-methionine + 3-methoxy-5-hydroxytoluene => H+ + S-adenosyl-L-homocysteine + 3,5-dimethoxytoluene  (cytosol)
   Genes: GLYMA.06G286700 or GLYMA.06G286600 or GLYMA.02G233100 or GLYMA.14G200700 or GLYMA.14G201100 or GLYMA.14G200900 or GLYMA.14G200800 or GLYMA.06G286200

2641. 3,5-dihydroxyanisole  O-methyltransferase
   S-adenosyl-L-methionine + 3,5-dihydroxyanisole => H+ + S-adenosyl-L-homocysteine + 3,5-dimethoxyphenol  (cytosol)
   Genes: GLYMA.14G201000 or GLYMA.12G119600 or GLYMA.16G196400 or GLYMA.13G091900 or GLYMA.09G143600 or GLYMA.10G238000 or GLYMA.17G068400 or GLYMA.20G156600 or GLYMA.12G109800 or GLYMA.14G200700 or GLYMA.06G286200 or GLYMA.06G295700 or GLYMA.11G256500 or GLYMA.06G286700 or GLYMA.14G201100 or GLYMA.06G286600 or GLYMA.14G200800 or GLYMA.14G200900 or GLYMA.02G233100

2642. 3,5-dimethoxyphenol O-methyltransferase
   S-adenosyl-L-methionine + 3,5-dimethoxyphenol => H+ + S-adenosyl-L-homocysteine + 1,3,5-trimethoxybenzene  (cytosol)
   Genes: GLYMA.16G196400 or GLYMA.13G091900 or GLYMA.09G143600 or GLYMA.10G238000 or GLYMA.17G068400 or GLYMA.20G156600 or GLYMA.12G109800 or GLYMA.14G200700 or GLYMA.06G286200 or GLYMA.06G295700 or GLYMA.11G256500 or GLYMA.06G286700 or GLYMA.14G201100 or GLYMA.06G286600 or GLYMA.14G200800 or GLYMA.14G200900 or GLYMA.02G233100

2643. RXN-9225
   S-adenosyl-L-methionine + 3-(all-trans-heptaprenyl)benzene-1,2-diol => H+ + S-adenosyl-L-homocysteine + 2-methoxy-6-(all-trans-heptaprenyl)phenol  (cytosol)

2644. 3-demethylubiquinone-7 3-O-methyltransferase
   S-adenosyl-L-methionine + 3-demethylubiquinol-7 => H+ + S-adenosyl-L-homocysteine + ubiquinol-7  (cytosol)

2645. RXN-9233
   S-adenosyl-L-methionine + 3-(all-trans-decaprenyl)benzene-1,2-diol => H+ + S-adenosyl-L-homocysteine + 2-methoxy-6-(all-trans-decaprenyl)phenol  (cytosol)

2646. 3-demethylubiquinone-10 3-O-methyltransferase
   S-adenosyl-L-methionine + 3-demethylubiquinol-10 => H+ + S-adenosyl-L-homocysteine + ubiquinol-10  (cytosol)

2647. RXN-9240
   S-adenosyl-L-methionine + 3-(all-trans-nonaprenyl)benzene-1,2-diol => H+ + S-adenosyl-L-homocysteine + 2-methoxy-6-(all-trans-nonaprenyl)phenol  (cytosol)

2648. octaprenyldihydroxybenzoate methyltransferase
   S-adenosyl-L-methionine + 3,4-dihydroxy-5-all-trans-octaprenylbenzoate => H+ + S-adenosyl-L-homocysteine + 3-methoxy-4-hydroxy-5-all-trans-octaprenylbenzoate  (cytosol)

2649. nonaprenyldihydroxybenzoate methyltransferase
   S-adenosyl-L-methionine + 3,4-dihydroxy-5-all-trans-nonaprenylbenzoate => H+ + S-adenosyl-L-homocysteine + 3-methoxy-4-hydroxy-5-all-trans-nonaprenylbenzoate  (cytosol)

2650. decaprenyldihydroxybenzoate methyltransferase
   S-adenosyl-L-methionine + 3,4-dihydroxy-5-all-trans-decaprenylbenzoate => H+ + S-adenosyl-L-homocysteine + 3-methoxy-4-hydroxy-5-all-trans-decaprenylbenzoate  (cytosol)

2651. heptaprenyldihydroxybenzoate methyltransferase
   S-adenosyl-L-methionine + 3,4-dihydroxy-5-all-trans-heptaprenylbenzoate => H+ + S-adenosyl-L-homocysteine + 3-methoxy-4-hydroxy-5-all-trans-heptaprenylbenzoate  (cytosol)

2652. RXN-9372
   UDP-alpha;-D-glucose + 7-deoxyloganetate => H+ + UDP + 7-deoxyloganate  (cytosol)
   Genes: GLYMA.01G022300 or GLYMA.04G109400 or GLYMA.04G109200 or GLYMA.18G266100 or GLYMA.04G109800 or GLYMA.08G244800 or GLYMA.04G109000 or GLYMA.01G021900 or GLYMA.01G021700

2653. trans-2,3-stearoyl-CoA-reductase (NADPH, B-specific)
   NADP+ + stearoyl-CoA => H+ + NADPH + trans-octadec-2-enoyl-CoA  (cytosol)

2654. RXN-95
   UDP-alpha;-D-glucose + dihydroconiferyl alcohol => H+ + UDP + dihydroconiferyl alcohol glucoside  (cytosol)

2655. Stearoyl-CoA hydrolase
   H2O + stearoyl-CoA => H+ + CoA + stearate  (cytosol)
   Genes: GLYMA.18G232000 or GLYMA.18G232200 or GLYMA.09G260200 or GLYMA.03G009800 or GLYMA.07G071300 or GLYMA.18G232300 or GLYMA.18G232100

2656. Stearate_ACT_c
   CoA + ATP + stearate => diphosphate + AMP + stearoyl-CoA  (cytosol)

2657. RXN3O-178
   S-adenosyl-L-methionine + zymosterol => H+ + S-adenosyl-L-homocysteine + fecosterol  (cytosol)
   Genes: GLYMA.12G009300 or GLYMA.10G090500 or GLYMA.12G009200 or GLYMA.15G276300 or GLYMA.01G149300 or GLYMA.14G057100 or GLYMA.11G072300 or GLYMA.16G074700 or GLYMA.08G362000 or GLYMA.09G019000 or GLYMA.16G074800 or GLYMA.16G105300 or GLYMA.09G280600 or GLYMA.02G263500 or GLYMA.09G213100

2658. RXNQT-4324
   UDP-alpha;-D-glucose + 5-methylthiopentylhydroximate => H+ + UDP + 4-methylthiobutyldesulfoglucosinolate  (cytosol)
   Genes: GLYMA.01G036000 or GLYMA.02G029900

2659. RXNQT-4325
   UDP-alpha;-D-glucose + 6-methylthiohexylhydroximate => H+ + UDP + 5-methylthiopentyldesulfoglucosinolate  (cytosol)
   Genes: GLYMA.01G036000 or GLYMA.02G029900

2660. RXNQT-4326
   UDP-alpha;-D-glucose + 7-methylthioheptylhydroximate => H+ + UDP + 6-methylthiohexyldesulfoglucosinolate  (cytosol)
   Genes: GLYMA.01G036000 or GLYMA.02G029900

2661. RXNQT-4327
   UDP-alpha;-D-glucose + 8-methylthiooctylhydroximate => H+ + UDP + 7-methylthioheptyldesulfoglucosinolate  (cytosol)
   Genes: GLYMA.01G036000 or GLYMA.02G029900

2662. RXNQT-4328
   UDP-alpha;-D-glucose + 9-methylthiononylhydroximate => H+ + UDP + 8-methylthiooctyldesulfoglucosinolate  (cytosol)
   Genes: GLYMA.01G036000 or GLYMA.02G029900

2663. RXNQT-4398
   UDP-alpha;-D-glucose + castasterone => H+ + UDP + castasterone-23-O-glucoside  (cytosol)
   Genes: GLYMA.19G187400 or GLYMA.18G274400 or GLYMA.03G187200 or GLYMA.19G187700 or GLYMA.10G062600 or GLYMA.19G187000 or GLYMA.03G187400 or GLYMA.19G187500 or GLYMA.19G187100 or GLYMA.10G062300 or GLYMA.16G073900

2664. SAMDECARB-RXN
   H+ + S-adenosyl-L-methionine => CO2 + S-adenosyl 3-(methylthio)propylamine  (cytosol)
   Genes: GLYMA.13G211700 or GLYMA.15G101000 or GLYMA.01G071300 or GLYMA.02G128000 or GLYMA.18G278800 or GLYMA.17G070500 or GLYMA.08G255800 or GLYMA.17G020300 or GLYMA.07G254000